Fatty acid biosynthesis in Saccharomyces cerevisiae S288C
Subsystem of The Consensus Genome-Scale Metabolic Model of Yeast (hongzhonglu/digital_cell_course), a genome-scale metabolic model of Saccharomyces cerevisiae S288C. It holds 21 reactions and 9 genes.

- acetyl-CoA + ACP1 <-> acetyl-ACP + CoA in the mitochondrion. acetyl-CoA ACP transacylase, encoded by ACP1 [YKL192C]. PMID 15387819. KEGG R01624; MetaNetX MNXR95376.
- acetyl-CoA + ATP + bicarbonate -> ADP + H+ + malonyl-CoA + phosphate in the cytoplasm. acetyl-CoA carboxylase, reaction (EC 6.3.4.14), encoded by BPL1 [YDL141W] and ACC1 [YNR016C]. KEGG R00742; MetaNetX MNXR95219.
- acetyl-CoA + 21 H+ + 7 malonyl-CoA + 14 NADPH -> 7 CO2 + 7 CoA + 7 H2O + 14 NADP(+) + palmitoyl-CoA in the cytoplasm. fatty-acyl-CoA synthase (n-C16:0CoA) (EC 2.3.1.86), encoded by FAS1 [YKL182W] and FAS2 [YPL231W]. PMID 22345606.
- acetyl-CoA + 24 H+ + 8 malonyl-CoA + 16 NADPH -> 8 CO2 + 8 CoA + 8 H2O + 16 NADP(+) + stearoyl-CoA in the cytoplasm. fatty-acyl-CoA synthase (n-C18:0CoA) (EC 2.3.1.86), encoded by FAS1 [YKL182W] and FAS2 [YPL231W]. PMID 22345606.
- CoA + ATP + laurate <-> lauroyl-CoA + AMP + diphosphate in the endoplasmic reticulum membrane. fatty-acid--CoA ligase (dodecanoate), ER membrane (EC 6.2.1.3), encoded by FAA1 [YOR317W]. PMID 22345606. MetaNetX MNXR120051.
- CoA + ATP + myristate <-> myristoyl-CoA + AMP + diphosphate in the endoplasmic reticulum membrane. fatty-acid--CoA ligase (tetradecanoate), ER membrane (EC 6.2.1.3), encoded by FAA4 [YMR246W] or FAA1 [YOR317W]. PMID 22345606. MetaNetX MNXR126663.
- CoA + ATP + palmitate <-> palmitoyl-CoA + AMP + diphosphate in the endoplasmic reticulum membrane. fatty-acid--CoA ligase (hexadecanoate), ER membrane (EC 6.2.1.3), encoded by FAA4 [YMR246W] or FAA1 [YOR317W]. PMID 22345606. KEGG R01280; MetaNetX MNXR99153.
- CoA + ATP + palmitoleate <-> palmitoleoyl-CoA(4-) + AMP + diphosphate in the endoplasmic reticulum membrane. fatty-acid--CoA ligase (hexadecenoate), ER membrane (EC 6.2.1.3), encoded by FAA4 [YMR246W] or FAA1 [YOR317W]. PMID 22345606. MetaNetX MNXR126667.
- CoA + ATP + stearate <-> stearoyl-CoA + AMP + diphosphate in the endoplasmic reticulum membrane. fatty-acid--CoA ligase (octadecanoate), ER membrane (EC 6.2.1.3), encoded by FAA4 [YMR246W] or FAA1 [YOR317W]. PMID 22345606. MetaNetX MNXR99164.
- CoA + ATP + oleate <-> oleoyl-CoA + AMP + diphosphate in the endoplasmic reticulum membrane. fatty-acid--CoA ligase (octadecenoate), ER membrane (EC 6.2.1.3), encoded by FAA4 [YMR246W] or FAA1 [YOR317W]. PMID 22345606. MetaNetX MNXR122919.
- CoA + ATP + laurate <-> diphosphate + AMP + lauroyl-CoA in the lipid particle. fatty-acid--CoA ligase (dodecanoate), lipid particle (EC 6.2.1.3), encoded by FAA1 [YOR317W]. PMID 22345606. MetaNetX MNXR120051.
- CoA + ATP + myristate <-> diphosphate + AMP + myristoyl-CoA in the lipid particle. fatty-acid--CoA ligase (tetradecanoate), lipid particle (EC 6.2.1.3), encoded by FAA4 [YMR246W] or FAA1 [YOR317W]. PMID 22345606. MetaNetX MNXR126663.
- CoA + ATP + palmitate <-> diphosphate + AMP + palmitoyl-CoA in the lipid particle. fatty-acid--CoA ligase (hexadecanoate), lipid particle (EC 6.2.1.3), encoded by FAA4 [YMR246W] or FAA1 [YOR317W]. PMID 22345606. KEGG R01280; MetaNetX MNXR99153.
- CoA + ATP + palmitoleate <-> diphosphate + AMP + palmitoleoyl-CoA(4-) in the lipid particle. fatty-acid--CoA ligase (hexadecenoate), lipid particle (EC 6.2.1.3), encoded by FAA4 [YMR246W] or FAA1 [YOR317W]. PMID 22345606. MetaNetX MNXR126667.
- CoA + ATP + stearate <-> diphosphate + AMP + stearoyl-CoA in the lipid particle. fatty-acid--CoA ligase (octadecanoate), lipid particle (EC 6.2.1.3), encoded by FAA4 [YMR246W] or FAA1 [YOR317W]. PMID 22345606. MetaNetX MNXR99164.
- CoA + ATP + oleate <-> diphosphate + AMP + oleoyl-CoA in the lipid particle. fatty-acid--CoA ligase (octadecenoate), lipid particle (EC 6.2.1.3), encoded by FAA4 [YMR246W] or FAA1 [YOR317W]. PMID 22345606. MetaNetX MNXR122919.
- ATP + CoA + arachidate <-> AMP + diphosphate + icosanoyl-CoA in the cell envelope. fatty-acid--CoA ligase (arachidate), cell envelope (EC 6.2.1.3), encoded by FAA3 [YIL009W]. PMID 22345606.
- ATP + CoA + behenate <-> AMP + diphosphate + docosanoyl-CoA in the cell envelope. fatty-acid--CoA ligase (behenate), cell envelope (EC 6.2.1.3), encoded by FAA3 [YIL009W]. PMID 22345606.
- ATP + CoA + lignoceric acid <-> AMP + diphosphate + tetracosanoyl-CoA in the cell envelope. fatty-acid--CoA ligase (lignoceric acid), cell envelope (EC 6.2.1.3), encoded by FAA3 [YIL009W]. PMID 22345606. MetaNetX MNXR126665.
- ATP + CoA + cerotic acid <-> AMP + diphosphate + hexacosanoyl-CoA in the cell envelope. fatty-acid--CoA ligase (cerotic acid), cell envelope (EC 6.2.1.3), encoded by FAA3 [YIL009W]. PMID 22345606. MetaNetX MNXR128076.
- ATP + CoA + (9Z,12Z)-octadecadienoate -> AMP + diphosphate + trans-2,cis-9-octadecadienoyl-CoA in the cytoplasm. long-chain-fatty-acid---CoA ligase (EC 6.2.1.3), encoded by FAA1 [YOR317W] or FAA2 [YER015W] or FAA4 [YMR246W] or FAA3 [YIL009W]. MetaNetX MNXR99175. metabolites observed in metabolomics data (PR #156)

Genes: ACP1, BPL1, ACC1, FAS1, FAS2, FAA1, FAA4, FAA3, FAA2